iPfal19, curated P. falciparum 3D7 (maureencarey/paradigm): Glycerophospholipid metabolism
Organism: Plasmodium falciparum 3D7
129 reactions and 20 genes.
The model file names no subsystems; reactions are grouped by the subsystem or pathway that their identifiers have in BiGG, VMH, KEGG or MetaCyc, so a group may be only a fragment of its pathway.

1. 1-phosphatidylinositol-4-phosphate 5-kinase
   ATP + 0.01 Phosphatidyl 4D myo inositol -> ADP + H+ + 0.01 1 Phosphatidyl D myo inositol 4 5 bisphosphate  (cytosol)

2. diacylglycerol kinase
   1,2-Diacyl-sn-glycerol (didodecanoyl, n-C12:0) + ATP -> ADP + H+ + 1,2-didodecanoyl-sn-glycerol 3-phosphate  (cytosol)
   Genes: PF3D7_1471400 or DGK1

3. phosphatidate cytidylyltransferase, EC 2.7.7.41
   CTP + H+ + 1,2-didodecanoyl-sn-glycerol 3-phosphate -> CDP-1,2-didodecanoylglycerol + Diphosphate  (cytosol)
   Genes: CDS

4. CDP-diacylglycerol-serine O-phosphatidyltransferase, EC 2.7.8.8
   CDP-1,2-didodecanoylglycerol + L-Serine -> CMP + H+ + Phosphatidylserine (didodecanoyl, n-C12:0)  (cytosol)
   Genes: PSS

5. Phosphatidylserine decarboxylase, EC 4.1.1.65
   H+ + Phosphatidylserine (didodecanoyl, n-C12:0) -> CO2 + Phosphatidylethanolamine (didodecanoyl, n-C12:0)  (cytosol)
   Genes: PSD

6. phospholipase A2
   H2O + Phosphatidylethanolamine (didodecanoyl, n-C12:0) -> 1-Acyl-sn-glycero-3-phosphoethanolamine (n-C12:0) + Dodecanoate (n-C12:0) + H+  (cytosol)
   Genes: PATPL1

7. lysophospholipase
   1-Acyl-sn-glycero-3-phosphoethanolamine (n-C12:0) + H2O -> Dodecanoate (n-C12:0) + Sn-Glycero-3-phosphoethanolamine + H+  (cytosol)
   Genes: LPL20 or PARE or PF3D7_1038900 or PF3D7_1401500 or LPL1 or LPL3

8. Glycerophosphodiester phosphodiesterase (Glycerophosphoethanolamine), EC 3.1.4.46, 3.1.4.2
   Sn-Glycero-3-phosphoethanolamine + H2O -> Ethanolamine + Glycerol 3-phosphate + H+  (cytosol)
   Genes: GDPD

9. ethanolamine kinase, EC 2.7.1.82
   ATP + Ethanolamine -> ADP + Ethanolamine phosphate + H+  (cytosol)
   Genes: EK

10. ethanolamine-phosphate cytidylyltransferase, EC 2.7.7.14
   CTP + Ethanolamine phosphate + H+ -> CDPethanolamine + Diphosphate  (cytosol)
   Genes: ECT

11. CDP-diacylglycerol-glycerol-3-phosphate 3-phosphatidyltransferase, EC 2.7.8.5
   CDP-1,2-didodecanoylglycerol + Glycerol 3-phosphate -> CMP + H+ + Phosphatidylglycerophosphate (didodecanoyl, n-C12:0)  (cytosol)
   Genes: PGPS

12. phosphatidylglycerophosphatase, EC 3.1.3.27
   H2O + Phosphatidylglycerophosphate (didodecanoyl, n-C12:0) -> Phosphatidylglycerol (didodecanoyl, n-C12:0) + Phosphate  (cytosol)

13. phospholipase A2
   H2O + Phosphatidylglycerol (didodecanoyl, n-C12:0) -> 1-Acyl-sn-glycero-3-phosphoglycerol (n-C12:0) + Dodecanoate (n-C12:0) + H+  (cytosol)
   Genes: PATPL1

14. lysophospholipase
   1-Acyl-sn-glycero-3-phosphoglycerol (n-C12:0) + H2O -> Dodecanoate (n-C12:0) + Glycerophosphoglycerol + H+  (cytosol)
   Genes: LPL20 or PARE or PF3D7_1038900 or PF3D7_1401500 or LPL1 or LPL3

15. Glycerophosphodiester phosphodiesterase (Glycerophosphoglycerol), EC 3.1.4.46
   Glycerophosphoglycerol + H2O -> Glycerol 3-phosphate + Glycerol + H+  (cytosol)
   Genes: GDPD

16. CDP-diacylglycerol-glycerol-3-phosphate 3-phosphatidyltransferase
   CDP-1,2-ditetradecanoylglycerol + Glycerol 3-phosphate -> CMP + H+ + Phosphatidylglycerophosphate (ditetradecanoyl, n-C14:0)  (cytosol)
   Genes: PGPS

17. phosphatidylglycerophosphatase
   H2O + Phosphatidylglycerophosphate (ditetradecanoyl, n-C14:0) -> Phosphatidylglycerol (ditetradecanoyl, n-C14:0) + Phosphate  (cytosol)

18. phospholipase A2
   H2O + Phosphatidylglycerol (ditetradecanoyl, n-C14:0) -> 1-Acyl-sn-glycero-3-phosphoglycerol (n-C14:0) + H+ + Tetradecanoate (n-C14:0)  (cytosol)
   Genes: PATPL1

19. lysophospholipase
   1-Acyl-sn-glycero-3-phosphoglycerol (n-C14:0) + H2O -> Glycerophosphoglycerol + H+ + Tetradecanoate (n-C14:0)  (cytosol)
   Genes: LPL20 or PARE or PF3D7_1038900 or PF3D7_1401500 or LPL1 or LPL3

20. lysophospholipase
   2-Acyl-sn-glycero-3-phosphoethanolamine (n-C14:0) + Phosphatidylglycerol (ditetradecanoyl, n-C14:0) -> Acyl phosphatidylglycerol (n-C14:0) + Sn-Glycero-3-phosphoethanolamine  (cytosol)
   Genes: LPL20 or PARE or PF3D7_1038900 or PF3D7_1401500 or LPL1 or LPL3

21. lysophospholipase
   2-Acyl-sn-glycero-3-phosphoglycerol (n-C14:0) + Phosphatidylglycerol (ditetradecanoyl, n-C14:0) -> Acyl phosphatidylglycerol (n-C14:0) + Glycerophosphoglycerol  (cytosol)
   Genes: LPL20 or PARE or PF3D7_1038900 or PF3D7_1401500 or LPL1 or LPL3

22. CDP-diacylglycerol-glycerol-3-phosphate 3-phosphatidyltransferase
   CDP-1,2-ditetradec-7-enoylglycerol + Glycerol 3-phosphate -> CMP + H+ + Phosphatidylglycerophosphate (ditetradec-7-enoyl, n-C14:1)  (cytosol)
   Genes: PGPS

23. phosphatidylglycerophosphatase
   H2O + Phosphatidylglycerophosphate (ditetradec-7-enoyl, n-C14:1) -> Phosphatidylglycerol (ditetradec-7-enoyl, n-C14:1) + Phosphate  (cytosol)

24. phospholipase A2
   H2O + Phosphatidylglycerol (ditetradec-7-enoyl, n-C14:1) -> 1-Acyl-sn-glycero-3-phosphoglycerol (n-C14:1) + H+ + Tetradecenoate (n-C14:1)  (cytosol)
   Genes: PATPL1

25. lysophospholipase
   1-Acyl-sn-glycero-3-phosphoglycerol (n-C14:1) + H2O -> Glycerophosphoglycerol + H+ + Tetradecenoate (n-C14:1)  (cytosol)
   Genes: LPL20 or PARE or PF3D7_1038900 or PF3D7_1401500 or LPL1 or LPL3

26. lysophospholipase
   2-Acyl-sn-glycero-3-phosphoethanolamine (n-C14:1) + Phosphatidylglycerol (ditetradec-7-enoyl, n-C14:1) -> Acyl phosphatidylglycerol (n-C14:1) + Sn-Glycero-3-phosphoethanolamine  (cytosol)
   Genes: LPL20 or PARE or PF3D7_1038900 or PF3D7_1401500 or LPL1 or LPL3

27. lysophospholipase
   2-Acyl-sn-glycero-3-phosphoglycerol (n-C14:1) + Phosphatidylglycerol (ditetradec-7-enoyl, n-C14:1) -> Acyl phosphatidylglycerol (n-C14:1) + Glycerophosphoglycerol  (cytosol)
   Genes: LPL20 or PARE or PF3D7_1038900 or PF3D7_1401500 or LPL1 or LPL3

28. CDP-diacylglycerol-glycerol-3-phosphate 3-phosphatidyltransferase, EC 2.7.8.5
   CDP-1,2-dihexadecanoylglycerol + Glycerol 3-phosphate -> CMP + H+ + Phosphatidylglycerophosphate (dihexadecanoyl, n-C16:0)  (cytosol)
   Genes: PGPS

29. phosphatidylglycerophosphatase, EC 3.1.3.27
   H2O + Phosphatidylglycerophosphate (dihexadecanoyl, n-C16:0) -> Phosphatidylglycerol (dihexadecanoyl, n-C16:0) + Phosphate  (cytosol)

30. phospholipase A2
   H2O + Phosphatidylglycerol (dihexadecanoyl, n-C16:0) -> 1-Acyl-sn-glycero-3-phosphoglycerol (n-C16:0) + H+ + Hexadecanoate (n-C16:0)  (cytosol)
   Genes: PATPL1

31. lysophospholipase
   1-Acyl-sn-glycero-3-phosphoglycerol (n-C16:0) + H2O -> Glycerophosphoglycerol + H+ + Hexadecanoate (n-C16:0)  (cytosol)
   Genes: LPL20 or PARE or PF3D7_1038900 or PF3D7_1401500 or LPL1 or LPL3

32. lysophospholipase
   2-Acyl-sn-glycero-3-phosphoethanolamine (n-C16:0) + Phosphatidylglycerol (dihexadecanoyl, n-C16:0) -> Acyl phosphatidylglycerol (n-C16:0) + Sn-Glycero-3-phosphoethanolamine  (cytosol)
   Genes: LPL20 or PARE or PF3D7_1038900 or PF3D7_1401500 or LPL1 or LPL3

33. lysophospholipase
   2-Acyl-sn-glycero-3-phosphoglycerol (n-C16:0) + Phosphatidylglycerol (dihexadecanoyl, n-C16:0) -> Acyl phosphatidylglycerol (n-C16:0) + Glycerophosphoglycerol  (cytosol)
   Genes: LPL20 or PARE or PF3D7_1038900 or PF3D7_1401500 or LPL1 or LPL3

34. CDP-diacylglycerol-glycerol-3-phosphate 3-phosphatidyltransferase, EC 2.7.8.5
   CDP-1,2-dihexadec-9-enoylglycerol + Glycerol 3-phosphate -> CMP + H+ + Phosphatidylglycerophosphate (dihexadec-9-enoyl, n-C16:1)  (cytosol)
   Genes: PGPS

35. phosphatidylglycerophosphatase, EC 3.1.3.27
   H2O + Phosphatidylglycerophosphate (dihexadec-9-enoyl, n-C16:1) -> Phosphatidylglycerol (dihexadec-9-enoyl, n-C16:1) + Phosphate  (cytosol)

36. phospholipase A2
   H2O + Phosphatidylglycerol (dihexadec-9-enoyl, n-C16:1) -> 1-Acyl-sn-glycero-3-phosphoglycerol (n-C16:1) + H+ + Hexadecenoate (n-C16:1)  (cytosol)
   Genes: PATPL1

37. lysophospholipase
   1-Acyl-sn-glycero-3-phosphoglycerol (n-C16:1) + H2O -> Glycerophosphoglycerol + H+ + Hexadecenoate (n-C16:1)  (cytosol)
   Genes: LPL20 or PARE or PF3D7_1038900 or PF3D7_1401500 or LPL1 or LPL3

38. lysophospholipase
   2-Acyl-sn-glycero-3-phosphoethanolamine (n-C16:1) + Phosphatidylglycerol (dihexadec-9-enoyl, n-C16:1) -> Acyl phosphatidylglycerol (n-C16:1) + Sn-Glycero-3-phosphoethanolamine  (cytosol)
   Genes: LPL20 or PARE or PF3D7_1038900 or PF3D7_1401500 or LPL1 or LPL3

39. lysophospholipase
   2-Acyl-sn-glycero-3-phosphoglycerol (n-C16:1) + Phosphatidylglycerol (dihexadec-9-enoyl, n-C16:1) -> Acyl phosphatidylglycerol (n-C16:1) + Glycerophosphoglycerol  (cytosol)
   Genes: LPL20 or PARE or PF3D7_1038900 or PF3D7_1401500 or LPL1 or LPL3

40. CDP-diacylglycerol-glycerol-3-phosphate 3-phosphatidyltransferase, EC 2.7.8.5
   CDP-1,2-dioctadecanoylglycerol + Glycerol 3-phosphate -> CMP + H+ + Phosphatidylglycerophosphate (dioctadecanoyl, n-C18:0)  (cytosol)
   Genes: PGPS

41. phosphatidylglycerophosphatase, EC 3.1.3.27
   H2O + Phosphatidylglycerophosphate (dioctadecanoyl, n-C18:0) -> Phosphatidylglycerol (dioctadecanoyl, n-C18:0) + Phosphate  (cytosol)

42. phospholipase A2
   H2O + Phosphatidylglycerol (dioctadecanoyl, n-C18:0) -> 1-Acyl-sn-glycero-3-phosphoglycerol (n-C18:0) + H+ + Octadecanoate (n-C18:0)  (cytosol)
   Genes: PATPL1

43. lysophospholipase
   1-Acyl-sn-glycero-3-phosphoglycerol (n-C18:0) + H2O -> Glycerophosphoglycerol + H+ + Octadecanoate (n-C18:0)  (cytosol)
   Genes: LPL20 or PARE or PF3D7_1038900 or PF3D7_1401500 or LPL1 or LPL3

44. lysophospholipase
   2-Acyl-sn-glycero-3-phosphoethanolamine (n-C18:0) + Phosphatidylglycerol (dioctadecanoyl, n-C18:0) -> Acyl phosphatidylglycerol (n-C18:0) + Sn-Glycero-3-phosphoethanolamine  (cytosol)
   Genes: LPL20 or PARE or PF3D7_1038900 or PF3D7_1401500 or LPL1 or LPL3

45. lysophospholipase
   2-Acyl-sn-glycero-3-phosphoglycerol (n-C18:0) + Phosphatidylglycerol (dioctadecanoyl, n-C18:0) -> Acyl phosphatidylglycerol (n-C18:0) + Glycerophosphoglycerol  (cytosol)
   Genes: LPL20 or PARE or PF3D7_1038900 or PF3D7_1401500 or LPL1 or LPL3

46. CDP-diacylglycerol-glycerol-3-phosphate 3-phosphatidyltransferase, EC 2.7.8.5
   CDP-1,2-dioctadec-11-enoylglycerol + Glycerol 3-phosphate -> CMP + H+ + Phosphatidylglycerophosphate (dioctadec-11-enoyl, n-C18:1)  (cytosol)
   Genes: PGPS

47. phosphatidylglycerophosphatase, EC 3.1.3.27
   H2O + Phosphatidylglycerophosphate (dioctadec-11-enoyl, n-C18:1) -> Phosphatidylglycerol (dioctadec-11-enoyl, n-C18:1) + Phosphate  (cytosol)

48. phospholipase A2
   H2O + Phosphatidylglycerol (dioctadec-11-enoyl, n-C18:1) -> 1-Acyl-sn-glycero-3-phosphoglycerol (n-C18:1) + H+ + Octadecenoate (n-C18:1)  (cytosol)
   Genes: PATPL1

49. lysophospholipase
   1-Acyl-sn-glycero-3-phosphoglycerol (n-C18:1) + H2O -> Glycerophosphoglycerol + H+ + Octadecenoate (n-C18:1)  (cytosol)
   Genes: LPL20 or PARE or PF3D7_1038900 or PF3D7_1401500 or LPL1 or LPL3

50. lysophospholipase
   2-Acyl-sn-glycero-3-phosphoethanolamine (n-C18:1) + Phosphatidylglycerol (dioctadec-11-enoyl, n-C18:1) -> Acyl phosphatidylglycerol (n-C18:1) + Sn-Glycero-3-phosphoethanolamine  (cytosol)
   Genes: LPL20 or PARE or PF3D7_1038900 or PF3D7_1401500 or LPL1 or LPL3

51. Lysophospholipase L2 (acyltransferase, 2-acyl-glycerophosphoglycerol, n-C18:1)
   2-Acyl-sn-glycero-3-phosphoglycerol (n-C18:1) + Phosphatidylglycerol (dioctadec-11-enoyl, n-C18:1) -> Acyl phosphatidylglycerol (n-C18:1) + Glycerophosphoglycerol  (cytosol)
   Genes: LPL20 or PARE or PF3D7_1038900 or PF3D7_1401500 or LPL1 or LPL3

52. lysophospholipase
   2-Acyl-sn-glycero-3-phosphoethanolamine (n-C12:0) + Phosphatidylglycerol (didodecanoyl, n-C12:0) -> Acyl phosphatidylglycerol (n-C12:0) + Sn-Glycero-3-phosphoethanolamine  (cytosol)
   Genes: LPL20 or PARE or PF3D7_1038900 or PF3D7_1401500 or LPL1 or LPL3

53. lysophospholipase
   2-Acyl-sn-glycero-3-phosphoglycerol (n-C12:0) + Phosphatidylglycerol (didodecanoyl, n-C12:0) -> Acyl phosphatidylglycerol (n-C12:0) + Glycerophosphoglycerol  (cytosol)
   Genes: LPL20 or PARE or PF3D7_1038900 or PF3D7_1401500 or LPL1 or LPL3

54. phospholipase A2, EC 3.1.1.4
   H2O + 1,2-didodecanoyl-sn-glycerol 3-phosphate -> 1-dodecanoyl-sn-glycerol 3-phosphate + Dodecanoate (n-C12:0) + H+  (cytosol)
   Genes: PATPL1

55. lysophospholipase, EC 3.1.1.5
   1-dodecanoyl-sn-glycerol 3-phosphate + H2O -> Dodecanoate (n-C12:0) + Glycerol 3-phosphate + H+  (cytosol)
   Genes: LPL20 or PARE or PF3D7_1038900 or PF3D7_1401500 or LPL1 or LPL3

56. diacylglycerol kinase
   1,2-Diacyl-sn-glycerol (ditetradecanoyl, n-C14:0) + ATP -> ADP + H+ + 1,2-ditetradecanoyl-sn-glycerol 3-phosphate  (cytosol)
   Genes: PF3D7_1471400 or DGK1

57. phosphatidate cytidylyltransferase, EC 2.7.7.41
   CTP + H+ + 1,2-ditetradecanoyl-sn-glycerol 3-phosphate -> CDP-1,2-ditetradecanoylglycerol + Diphosphate  (cytosol)
   Genes: CDS

58. CDP-diacylglycerol-serine O-phosphatidyltransferase
   CDP-1,2-ditetradecanoylglycerol + L-Serine -> CMP + H+ + Phosphatidylserine (ditetradecanoyl, n-C14:0)  (cytosol)
   Genes: PSS

59. Phosphatidylserine decarboxylase
   H+ + Phosphatidylserine (ditetradecanoyl, n-C14:0) -> CO2 + Phosphatidylethanolamine (ditetradecanoyl, n-C14:0)  (cytosol)
   Genes: PSD

60. phospholipase A2, EC 3.1.1.4
   H2O + 1,2-ditetradecanoyl-sn-glycerol 3-phosphate -> 1-tetradecanoyl-sn-glycerol 3-phosphate + H+ + Tetradecanoate (n-C14:0)  (cytosol)
   Genes: PATPL1

61. lysophospholipase, EC 3.1.1.5
   1-tetradecanoyl-sn-glycerol 3-phosphate + H2O -> Glycerol 3-phosphate + H+ + Tetradecanoate (n-C14:0)  (cytosol)
   Genes: LPL20 or PARE or PF3D7_1038900 or PF3D7_1401500 or LPL1 or LPL3

62. diacylglycerol kinase
   1,2-Diacyl-sn-glycerol (ditetradec-7-enoyl, n-C14:1) + ATP -> ADP + H+ + 1,2-ditetradec-7-enoyl-sn-glycerol 3-phosphate  (cytosol)
   Genes: PF3D7_1471400 or DGK1

63. phosphatidate cytidylyltransferase, EC 2.7.7.41
   CTP + H+ + 1,2-ditetradec-7-enoyl-sn-glycerol 3-phosphate -> CDP-1,2-ditetradec-7-enoylglycerol + Diphosphate  (cytosol)
   Genes: CDS

64. CDP-diacylglycerol-serine O-phosphatidyltransferase
   CDP-1,2-ditetradec-7-enoylglycerol + L-Serine -> CMP + H+ + Phosphatidylserine (ditetradec-7-enoyl, n-C14:1)  (cytosol)
   Genes: PSS

65. Phosphatidylserine decarboxylase
   H+ + Phosphatidylserine (ditetradec-7-enoyl, n-C14:1) -> CO2 + Phosphatidylethanolamine (ditetradec-7-enoyl, n-C14:1)  (cytosol)
   Genes: PSD

66. phospholipase A2
   H2O + Phosphatidylethanolamine (ditetradec-7-enoyl, n-C14:1) -> 1-Acyl-sn-glycero-3-phosphoethanolamine (n-C14:1) + H+ + Tetradecenoate (n-C14:1)  (cytosol)
   Genes: PATPL1

67. lysophospholipase
   1-Acyl-sn-glycero-3-phosphoethanolamine (n-C14:1) + H2O -> Sn-Glycero-3-phosphoethanolamine + H+ + Tetradecenoate (n-C14:1)  (cytosol)
   Genes: LPL20 or PARE or PF3D7_1038900 or PF3D7_1401500 or LPL1 or LPL3

68. phospholipase A2, EC 3.1.1.4
   H2O + 1,2-ditetradec-7-enoyl-sn-glycerol 3-phosphate -> 1-tetradec-7-enoyl-sn-glycerol 3-phosphate + H+ + Tetradecenoate (n-C14:1)  (cytosol)
   Genes: PATPL1

69. lysophospholipase, EC 3.1.1.5
   1-tetradec-7-enoyl-sn-glycerol 3-phosphate + H2O -> Glycerol 3-phosphate + H+ + Tetradecenoate (n-C14:1)  (cytosol)
   Genes: LPL20 or PARE or PF3D7_1038900 or PF3D7_1401500 or LPL1 or LPL3

70. diacylglycerol kinase, EC 2.7.1.107
   1,2-Diacyl-sn-glycerol (dihexadecanoyl, n-C16:0) + ATP -> ADP + H+ + 1,2-dihexadecanoyl-sn-glycerol 3-phosphate  (cytosol)
   Genes: PF3D7_1471400 or DGK1

71. phosphatidate cytidylyltransferase, EC 2.7.7.41
   CTP + H+ + 1,2-dihexadecanoyl-sn-glycerol 3-phosphate -> CDP-1,2-dihexadecanoylglycerol + Diphosphate  (cytosol)
   Genes: CDS

72. CDP-diacylglycerol-serine O-phosphatidyltransferase, EC 2.7.8.8
   CDP-1,2-dihexadecanoylglycerol + L-Serine -> CMP + H+ + Phosphatidylserine (dihexadecanoyl, n-C16:0)  (cytosol)
   Genes: PSS

73. Phosphatidylserine decarboxylase, EC 4.1.1.65
   H+ + Phosphatidylserine (dihexadecanoyl, n-C16:0) -> CO2 + Phosphatidylethanolamine (dihexadecanoyl, n-C16:0)  (cytosol)
   Genes: PSD

74. phospholipase A2, EC 3.1.1.4
   H2O + 1,2-dihexadecanoyl-sn-glycerol 3-phosphate -> 1-hexadecanoyl-sn-glycerol 3-phosphate + H+ + Hexadecanoate (n-C16:0)  (cytosol)
   Genes: PATPL1

75. lysophospholipase, EC 3.1.1.5
   1-hexadecanoyl-sn-glycerol 3-phosphate + H2O -> Glycerol 3-phosphate + H+ + Hexadecanoate (n-C16:0)  (cytosol)
   Genes: LPL20 or PARE or PF3D7_1038900 or PF3D7_1401500 or LPL1 or LPL3

76. diacylglycerol kinase
   1,2-Diacyl-sn-glycerol (dihexadec-9-enoyl, n-C16:1) + ATP -> ADP + H+ + 1,2-dihexadec-9-enoyl-sn-glycerol 3-phosphate  (cytosol)
   Genes: PF3D7_1471400 or DGK1

77. phosphatidate cytidylyltransferase, EC 2.7.7.41
   CTP + H+ + 1,2-dihexadec-9-enoyl-sn-glycerol 3-phosphate -> CDP-1,2-dihexadec-9-enoylglycerol + Diphosphate  (cytosol)
   Genes: CDS

78. CDP-diacylglycerol-serine O-phosphatidyltransferase, EC 2.7.8.8
   CDP-1,2-dihexadec-9-enoylglycerol + L-Serine -> CMP + H+ + Phosphatidylserine (dihexadec-9-enoyl, n-C16:1)  (cytosol)
   Genes: PSS

79. Phosphatidylserine decarboxylase, EC 4.1.1.65
   H+ + Phosphatidylserine (dihexadec-9-enoyl, n-C16:1) -> CO2 + Phosphatidylethanolamine (dihexadec-9enoyl, n-C16:1)  (cytosol)
   Genes: PSD

80. phospholipase A2
   H2O + 1,2-dihexadec-9-enoyl-sn-glycerol 3-phosphate -> 1-hexadec-9-enoyl-sn-glycerol 3-phosphate + H+ + Hexadecenoate (n-C16:1)  (cytosol)
   Genes: PATPL1

81. lysophospholipase
   1-hexadec-9-enoyl-sn-glycerol 3-phosphate + H2O -> Glycerol 3-phosphate + H+ + Hexadecenoate (n-C16:1)  (cytosol)
   Genes: LPL20 or PARE or PF3D7_1038900 or PF3D7_1401500 or LPL1 or LPL3

82. diacylglycerol kinase
   1,2-Diacyl-sn-glycerol (dioctadecanoyl, n-C18:0) + ATP -> ADP + H+ + 1,2-dioctadecanoyl-sn-glycerol 3-phosphate  (cytosol)
   Genes: PF3D7_1471400 or DGK1

83. phosphatidate cytidylyltransferase, EC 2.7.7.41
   CTP + H+ + 1,2-dioctadecanoyl-sn-glycerol 3-phosphate -> CDP-1,2-dioctadecanoylglycerol + Diphosphate  (cytosol)
   Genes: CDS

84. CDP-diacylglycerol-serine O-phosphatidyltransferase, EC 2.7.8.8
   CDP-1,2-dioctadecanoylglycerol + L-Serine -> CMP + H+ + Phosphatidylserine (dioctadecanoyl, n-C18:0)  (cytosol)
   Genes: PSS

85. Phosphatidylserine decarboxylase, EC 4.1.1.65
   H+ + Phosphatidylserine (dioctadecanoyl, n-C18:0) -> CO2 + Phosphatidylethanolamine (dioctadecanoyl, n-C18:0)  (cytosol)
   Genes: PSD

86. phospholipase A2, EC 3.1.1.4
   H2O + 1,2-dioctadecanoyl-sn-glycerol 3-phosphate -> 1-octadecanoyl-sn-glycerol 3-phosphate + H+ + Octadecanoate (n-C18:0)  (cytosol)
   Genes: PATPL1

87. lysophospholipase, EC 3.1.1.5
   1-octadecanoyl-sn-glycerol 3-phosphate + H2O -> Glycerol 3-phosphate + H+ + Octadecanoate (n-C18:0)  (cytosol)
   Genes: LPL20 or PARE or PF3D7_1038900 or PF3D7_1401500 or LPL1 or LPL3

88. diacylglycerol kinase
   1,2-Diacyl-sn-glycerol (dioctadec-11-enoyl, n-C18:1) + ATP -> ADP + H+ + 1,2-dioctadec-11-enoyl-sn-glycerol 3-phosphate  (cytosol)
   Genes: PF3D7_1471400 or DGK1

89. phosphatidate cytidylyltransferase, EC 2.7.7.41
   CTP + H+ + 1,2-dioctadec-11-enoyl-sn-glycerol 3-phosphate -> CDP-1,2-dioctadec-11-enoylglycerol + Diphosphate  (cytosol)
   Genes: CDS

90. CDP-diacylglycerol-serine O-phosphatidyltransferase, EC 2.7.8.8
   CDP-1,2-dioctadec-11-enoylglycerol + L-Serine -> CMP + H+ + Phosphatidylserine (dioctadec-11-enoyl, n-C18:1)  (cytosol)
   Genes: PSS

91. Phosphatidylserine decarboxylase, EC 4.1.1.65
   H+ + Phosphatidylserine (dioctadec-11-enoyl, n-C18:1) -> CO2 + Phosphatidylethanolamine (dioctadec-11-enoyl, n-C18:1)  (cytosol)
   Genes: PSD

92. phospholipase A2
   H2O + Phosphatidylethanolamine (dioctadec-11-enoyl, n-C18:1) -> 1-Acyl-sn-glycero-3-phosphoethanolamine (n-C18:1) + H+ + Octadecenoate (n-C18:1)  (cytosol)
   Genes: PATPL1

93. phospholipase A2
   H2O + 1,2-dioctadec-11-enoyl-sn-glycerol 3-phosphate -> 1-octadec-11-enoyl-sn-glycerol 3-phosphate + H+ + Octadecenoate (n-C18:1)  (cytosol)
   Genes: PATPL1

94. lysophospholipase
   1-octadec-11-enoyl-sn-glycerol 3-phosphate + H2O -> Glycerol 3-phosphate + H+ + Octadecenoate (n-C18:1)  (cytosol)
   Genes: LPL20 or PARE or PF3D7_1038900 or PF3D7_1401500 or LPL1 or LPL3

95. lysophospholipase
   1-Acyl-sn-glycero-3-phosphoethanolamine (n-C18:0) + H2O -> Sn-Glycero-3-phosphoethanolamine + H+ + Octadecanoate (n-C18:0)  (cytosol)
   Genes: LPL20 or PARE or PF3D7_1038900 or PF3D7_1401500 or LPL1 or LPL3

96. lysophospholipase, EC 3.1.1.5
   2-dodecanoyl-sn-glycerol 3-phosphate + H2O -> Dodecanoate (n-C12:0) + Glycerol 3-phosphate + 2 H+  (cytosol)
   Genes: LPL20 or PARE or PF3D7_1038900 or PF3D7_1401500 or LPL1 or LPL3

97. lysophospholipase, EC 3.1.1.5
   2-tetradecanoyl-sn-glycerol 3-phosphate + H2O -> Glycerol 3-phosphate + 2 H+ + Tetradecanoate (n-C14:0)  (cytosol)
   Genes: LPL20 or PARE or PF3D7_1038900 or PF3D7_1401500 or LPL1 or LPL3

98. lysophospholipase, EC 3.1.1.5
   2-tetradec-7-enoyl-sn-glycerol 3-phosphate + H2O -> Glycerol 3-phosphate + 2 H+ + Tetradecenoate (n-C14:1)  (cytosol)
   Genes: LPL20 or PARE or PF3D7_1038900 or PF3D7_1401500 or LPL1 or LPL3

99. lysophospholipase, EC 3.1.1.5
   2-hexadecanoyl-sn-glycerol 3-phosphate + H2O -> Glycerol 3-phosphate + 2 H+ + Hexadecanoate (n-C16:0)  (cytosol)
   Genes: LPL20 or PARE or PF3D7_1038900 or PF3D7_1401500 or LPL1 or LPL3

100. lysophospholipase
   2-hexadec-9-enoyl-sn-glycerol 3-phosphate + H2O -> Glycerol 3-phosphate + 2 H+ + Hexadecenoate (n-C16:1)  (cytosol)
   Genes: LPL20 or PARE or PF3D7_1038900 or PF3D7_1401500 or LPL1 or LPL3

101. lysophospholipase, EC 3.1.1.5
   2-octadecanoyl-sn-glycerol 3-phosphate + H2O -> Glycerol 3-phosphate + 2 H+ + Octadecanoate (n-C18:0)  (cytosol)
   Genes: LPL20 or PARE or PF3D7_1038900 or PF3D7_1401500 or LPL1 or LPL3

102. lysophospholipase
   2-octadec-11-enoyl-sn-glycerol 3-phosphate + H2O -> Glycerol 3-phosphate + 2 H+ + Octadecenoate (n-C18:1)  (cytosol)
   Genes: LPL20 or PARE or PF3D7_1038900 or PF3D7_1401500 or LPL1 or LPL3

103. lysophospholipase
   2-Acyl-sn-glycero-3-phosphoethanolamine (n-C12:0) + H2O -> Dodecanoate (n-C12:0) + Sn-Glycero-3-phosphoethanolamine + H+  (cytosol)
   Genes: LPL20 or PARE or PF3D7_1038900 or PF3D7_1401500 or LPL1 or LPL3

104. lysophospholipase
   2-Acyl-sn-glycero-3-phosphoethanolamine (n-C14:0) + H2O -> Sn-Glycero-3-phosphoethanolamine + H+ + Tetradecanoate (n-C14:0)  (cytosol)
   Genes: LPL20 or PARE or PF3D7_1038900 or PF3D7_1401500 or LPL1 or LPL3

105. lysophospholipase
   2-Acyl-sn-glycero-3-phosphoethanolamine (n-C14:1) + H2O -> Sn-Glycero-3-phosphoethanolamine + H+ + Tetradecenoate (n-C14:1)  (cytosol)
   Genes: LPL20 or PARE or PF3D7_1038900 or PF3D7_1401500 or LPL1 or LPL3

106. lysophospholipase, EC 3.1.1.5
   2-Acyl-sn-glycero-3-phosphoethanolamine (n-C16:0) + H2O -> Sn-Glycero-3-phosphoethanolamine + H+ + Hexadecanoate (n-C16:0)  (cytosol)
   Genes: LPL20 or PARE or PF3D7_1038900 or PF3D7_1401500 or LPL1 or LPL3

107. lysophospholipase
   2-Acyl-sn-glycero-3-phosphoethanolamine (n-C16:1) + H2O -> Sn-Glycero-3-phosphoethanolamine + H+ + Hexadecenoate (n-C16:1)  (cytosol)
   Genes: LPL20 or PARE or PF3D7_1038900 or PF3D7_1401500 or LPL1 or LPL3

108. lysophospholipase, EC 3.1.1.5
   2-Acyl-sn-glycero-3-phosphoethanolamine (n-C18:0) + H2O -> Sn-Glycero-3-phosphoethanolamine + H+ + Octadecanoate (n-C18:0)  (cytosol)
   Genes: LPL20 or PARE or PF3D7_1038900 or PF3D7_1401500 or LPL1 or LPL3

109. lysophospholipase
   2-Acyl-sn-glycero-3-phosphoethanolamine (n-C18:1) + H2O -> Sn-Glycero-3-phosphoethanolamine + H+ + Octadecenoate (n-C18:1)  (cytosol)
   Genes: LPL20 or PARE or PF3D7_1038900 or PF3D7_1401500 or LPL1 or LPL3

110. lysophospholipase
   2-Acyl-sn-glycero-3-phosphoglycerol (n-C12:0) + H2O -> Dodecanoate (n-C12:0) + Glycerophosphoglycerol + H+  (cytosol)
   Genes: LPL20 or PARE or PF3D7_1038900 or PF3D7_1401500 or LPL1 or LPL3

111. lysophospholipase
   2-Acyl-sn-glycero-3-phosphoglycerol (n-C14:0) + H2O -> Glycerophosphoglycerol + H+ + Tetradecanoate (n-C14:0)  (cytosol)
   Genes: LPL20 or PARE or PF3D7_1038900 or PF3D7_1401500 or LPL1 or LPL3

112. lysophospholipase
   2-Acyl-sn-glycero-3-phosphoglycerol (n-C14:1) + H2O -> Glycerophosphoglycerol + H+ + Tetradecenoate (n-C14:1)  (cytosol)
   Genes: LPL20 or PARE or PF3D7_1038900 or PF3D7_1401500 or LPL1 or LPL3

113. lysophospholipase
   2-Acyl-sn-glycero-3-phosphoglycerol (n-C16:0) + H2O -> Glycerophosphoglycerol + H+ + Hexadecanoate (n-C16:0)  (cytosol)
   Genes: LPL20 or PARE or PF3D7_1038900 or PF3D7_1401500 or LPL1 or LPL3

114. lysophospholipase
   2-Acyl-sn-glycero-3-phosphoglycerol (n-C16:1) + H2O -> Glycerophosphoglycerol + H+ + Hexadecenoate (n-C16:1)  (cytosol)
   Genes: LPL20 or PARE or PF3D7_1038900 or PF3D7_1401500 or LPL1 or LPL3

115. lysophospholipase
   2-Acyl-sn-glycero-3-phosphoglycerol (n-C18:0) + H2O -> Glycerophosphoglycerol + H+ + Octadecanoate (n-C18:0)  (cytosol)
   Genes: LPL20 or PARE or PF3D7_1038900 or PF3D7_1401500 or LPL1 or LPL3

116. lysophospholipase
   2-Acyl-sn-glycero-3-phosphoglycerol (n-C18:1) + H2O -> Glycerophosphoglycerol + H+ + Octadecenoate (n-C18:1)  (cytosol)
   Genes: LPL20 or PARE or PF3D7_1038900 or PF3D7_1401500 or LPL1 or LPL3

117. Cardiolipin hydrolase (periplasm, n-C12:0)
   Cardiolipin (tetradodecanoyl, n-C12:0) + H2O -> H+ + 1,2-didodecanoyl-sn-glycerol 3-phosphate + Phosphatidylglycerol (didodecanoyl, n-C12:0)  (cytosol)

118. Cardiolipin hydrolase (periplasm, n-C14:0)
   Cardiolipin (tetratetradecanoyl, n-C14:0) + H2O -> H+ + 1,2-ditetradecanoyl-sn-glycerol 3-phosphate + Phosphatidylglycerol (ditetradecanoyl, n-C14:0)  (cytosol)

119. Cardiolipin hydrolase (periplasm, n-C14:1)
   Cardiolipin (tetratetradec-7-enoyl, n-C14:1) + H2O -> H+ + 1,2-ditetradec-7-enoyl-sn-glycerol 3-phosphate + Phosphatidylglycerol (ditetradec-7-enoyl, n-C14:1)  (cytosol)

120. Cardiolipin hydrolase (periplasm, n-C16:0)
   Cardiolipin (tetrahexadecanoyl, n-C16:0) + H2O -> H+ + 1,2-dihexadecanoyl-sn-glycerol 3-phosphate + Phosphatidylglycerol (dihexadecanoyl, n-C16:0)  (cytosol)

121. Cardiolipin hydrolase (periplasm, n-C16:1)
   Cardiolipin (tetrahexadec-9-enoyl, n-C16:1) + H2O -> H+ + 1,2-dihexadec-9-enoyl-sn-glycerol 3-phosphate + Phosphatidylglycerol (dihexadec-9-enoyl, n-C16:1)  (cytosol)

122. Cardiolipin hydrolase (periplasm, n-C18:0)
   Cardiolipin (tetraoctadecanoyl, n-C18:0) + H2O -> H+ + 1,2-dioctadecanoyl-sn-glycerol 3-phosphate + Phosphatidylglycerol (dioctadecanoyl, n-C18:0)  (cytosol)

123. Cardiolipin hydrolase (periplasm, n-C18:1)
   Cardiolipin (tetraoctadec-11-enoyl, n-C18:1) + H2O -> H+ + 1,2-dioctadec-11-enoyl-sn-glycerol 3-phosphate + Phosphatidylglycerol (dioctadec-11-enoyl, n-C18:1)  (cytosol)

124. Glycerophosphodiester phosphodiesterase (Glycerophosphocholine), EC 3.1.4.46, 3.1.4.2
   Sn-Glycero-3-phosphocholine + H2O -> Choline + Glycerol 3-phosphate + H+  (cytosol)
   Genes: GDPD

125. choline kinase, EC 2.7.1.32
   ATP + Choline -> ADP + Choline phosphate + H+  (cytosol)
   Genes: CK

126. choline-phosphate cytidylyltransferase, EC 2.7.7.15
   Choline phosphate + CTP + H+ -> CDPcholine + Diphosphate  (cytosol)
   Genes: CCT

127. Glycerophosphodiester phosphodiesterase (Glycerophosphoserine), EC 3.1.4.46
   Glycerophosphoserine + H2O -> Glycerol 3-phosphate + H+ + L-Serine  (cytosol)
   Genes: GDPD

128. Glycerophosphodiester phosphodiesterase (Glycerophosphoinositol), EC 3.1.4.44
   Sn-Glycero-3-phospho-1-inositol + H2O -> Glycerol 3-phosphate + H+ + Myo-Inositol  (cytosol)
   Genes: GDPD

129. Glycerol 3 phosphate dehydrogenase  NAD, EC 1.1.1.94, 1.1.1.8
   Dihydroxyacetone phosphate + H+ + NADH -> Glycerol 3-phosphate + NAD+  (cytosol)
   Genes: PF3D7_1216200 or G3PDH